A KEGG organism pathway
Organism: Caballeronia sp. NK8 (Prokaryotes > Bacteria > Betaproteobacteria > Caballeronia)
Derived from the reference map by orthology, which does not show that the pathway is active here.

Reaction sequence 1 (genes listed for only part of it):
1. GTP => 2,5-Diamino-6-(5-phospho-D-ribosylamino)pyrimidin-4(3H)-one. GTP + 4 H2O <=> Formate + 2,5-Diamino-6-(5-phospho-D-ribosylamino)pyrimidin-4(3H)-one + 2 Orthophosphate (R00425, EC 3.5.4.25). Catalysed by GTP cyclohydrolase II: ribA (NK8_38700); 3,4-dihydroxy 2-butanone 4-phosphate synthase / GTP cyclohydrolase II: ribB (NK8_07820).
2. 2,5-Diamino-6-(5-phospho-D-ribosylamino)pyrimidin-4(3H)-one => 5-Amino-6-(5'-phosphoribosylamino)uracil. 2,5-Diamino-6-(5-phospho-D-ribosylamino)pyrimidin-4(3H)-one + H2O <=> 5-Amino-6-(5'-phosphoribosylamino)uracil + Ammonia (R03459, EC 3.5.4.26). Catalysed by diaminohydroxyphosphoribosylaminopyrimidine deaminase / 5-amino-6-(5-phosphoribosylamino)uracil reductase: ribD (NK8_07860).
3. 5-Amino-6-(5'-phosphoribosylamino)uracil => 5-Amino-6-(5'-phospho-D-ribitylamino)uracil. 5-Amino-6-(5'-phospho-D-ribitylamino)uracil + NADP+ <=> 5-Amino-6-(5'-phosphoribosylamino)uracil + NADPH + H+ (R03458, EC 1.1.1.193). Catalysed by diaminohydroxyphosphoribosylaminopyrimidine deaminase / 5-amino-6-(5-phosphoribosylamino)uracil reductase: ribD.
4. 5-Amino-6-(5'-phospho-D-ribitylamino)uracil => 5-Amino-6-(1-D-ribitylamino)uracil. Reaction R07280. No gene is listed for this step.
5. New starting compound: D-Ribulose 5-phosphate => L-3,4-Dihydroxybutan-2-one 4-phosphate. D-Ribulose 5-phosphate <=> L-3,4-Dihydroxybutan-2-one 4-phosphate + Formate (R07281, EC 4.1.99.12). Catalysed by 3,4-dihydroxy 2-butanone 4-phosphate synthase: ribB (NK8_04010); 3,4-dihydroxy 2-butanone 4-phosphate synthase / GTP cyclohydrolase II: ribB.
6. 5-Amino-6-(1-D-ribitylamino)uracil + L-3,4-Dihydroxybutan-2-one 4-phosphate => 6,7-Dimethyl-8-(D-ribityl)lumazine. 5-Amino-6-(1-D-ribitylamino)uracil + L-3,4-Dihydroxybutan-2-one 4-phosphate <=> 6,7-Dimethyl-8-(D-ribityl)lumazine + 2 H2O + Orthophosphate (R04457, EC 2.5.1.78). Catalysed by 6,7-dimethyl-8-ribityllumazine synthase: NK8_07810, NK8_46220.
7. 6,7-Dimethyl-8-(D-ribityl)lumazine => Riboflavin. 2 6,7-Dimethyl-8-(D-ribityl)lumazine <=> Riboflavin + 5-Amino-6-(1-D-ribitylamino)uracil (R00066, EC 2.5.1.9). Catalysed by riboflavin synthase: NK8_07850.
8. Riboflavin => FMN. ATP + Riboflavin <=> ADP + FMN (R00549, EC 2.7.1.26). Catalysed by riboflavin kinase / FMN adenylyltransferase: NK8_06130.
9. FMN => FAD. ATP + FMN <=> Diphosphate + FAD (R00161, EC 2.7.7.2). Catalysed by riboflavin kinase / FMN adenylyltransferase: NK8_06130.

Further reactions:
FMN => Reduced FMN. Reduced FMN + NAD+ <=> FMN + NADH + H+ (R05705, EC 1.5.1.36). Catalysed by flavin reductase (NADH): hpaC (NK8_36200).
Dimethylallyl phosphate + Reduced FMN => Prenylated FMNH2. Dimethylallyl phosphate + Reduced FMN <=> Prenylated FMNH2 + Orthophosphate (R11225, EC 2.5.1.129). Catalysed by flavin prenyltransferase: NK8_24630, NK8_48210, NK8_80450.
FMN => Reduced FMN. Reduced FMN + NADP+ <=> FMN + NADPH + H+ (R05706, EC 1.5.1.38). Catalysed by FMN reductase: NK8_79000.
Riboflavin => Reduced riboflavin. Reduced riboflavin + NAD+ <=> Riboflavin + NADH + H+ (R09750, EC 1.5.1.36). Catalysed by flavin reductase (NADH): hpaC.
FAD => FADH2. FADH2 + NAD+ <=> FAD + NADH + H+ (R09748, EC 1.5.1.36). Catalysed by flavin reductase (NADH): hpaC.
Dimethylallyl diphosphate => Dimethylallyl phosphate. Dimethylallyl diphosphate + H2O <=> Dimethylallyl phosphate + Orthophosphate (R12896, EC 3.6.1.-). Catalysed by ADP-ribose diphosphatase: NK8_17550.
Prenol => Dimethylallyl phosphate. Prenol + ATP <=> Dimethylallyl phosphate + ADP (R12897, EC 2.7.1.-). Catalysed by hydroxyethylthiazole kinase: thiM (NK8_11200).

Compounds on the reference map, across all species:
FAD; GTP; FMN; D-Ribulose 5-phosphate; Dimethylallyl diphosphate; Riboflavin; Ribitol; Reduced riboflavin; 5-Amino-6-(5'-phosphoribosylamino)uracil; 2,5-Diamino-6-(5-phospho-D-ribosylamino)pyrimidin-4(3H)-one; FADH2; Prenol; Lumichrome; Reduced FMN; Dimethylbenzimidazole; 6,7-Dimethyl-8-(D-ribityl)lumazine; 5-Amino-6-(5'-phospho-D-ribitylamino)uracil; 5-Amino-6-(1-D-ribitylamino)uracil; 7-Hydroxy-6-methyl-8-ribityllumazine; L-3,4-Dihydroxybutan-2-one 4-phosphate; 2-Amino-5-formylamino-6-(5-phospho-D-ribosylamino)pyrimidin-4(3H)-one; 2,5-Diamino-6-(5-phospho-D-ribitylamino)pyrimidin-4(3H)-one; Dimethylallyl phosphate; Prenylated FMNH2

This pathway is Riboflavin metabolism - Caballeronia sp. NK8.
KEGG pathway cabk00740
Class: Metabolism > Metabolism of cofactors and vitamins

Related pathways:
Pentose phosphate pathway; Pentose and glucuronate interconversions; Purine metabolism; Porphyrin metabolism; Terpenoid backbone biosynthesis
